Cardiolipin Biosynthesis CL(i-12:0/13:0/i-13:0/21:0) (SMP0228143)

Organism: Homo sapiens
Category: Metabolite Pathway / Metabolic

Description
Cardiolipin (CL) is an important component of the inner mitochondrial membrane where it constitutes about 20% of the total lipid composition. It is essential for the optimal function of numerous enzymes that are involved in mitochondrial energy metabolism (Wikipedia). Cardiolipin biosynthesis occurs mainly in the mitochondria, but there also exists an alternative synthesis route for CDP-diacylglycerol that takes place in the endoplasmic reticulum. This second route may supplement this pathway. All membrane-localized enzymes are coloured dark green in the image. First, dihydroxyacetone phosphate (or glycerone phosphate) from glycolysis is used by the cytosolic enzyme glycerol-3-phosphate dehydrogenase [NAD(+)] to synthesize sn-glycerol 3-phosphate. Second, the mitochondrial outer membrane enzyme glycerol-3-phosphate acyltransferase esterifies an acyl-group to the sn-1 position of sn-glycerol 3-phosphate to form 1-acyl-sn-glycerol 3-phosphate (lysophosphatidic acid or LPA). Third, the enzyme 1-acyl-sn-glycerol-3-phosphate acyltransferase converts LPA into phosphatidic acid (PA or 1,2-diacyl-sn-glycerol 3-phosphate) by esterifying an acyl-group to the sn-2 position of the glycerol backbone. PA is then transferred to the inner mitochondrial membrane to continue cardiolipin synthesis. Fourth, magnesium-dependent phosphatidate cytidylyltransferase catalyzes the conversion of PA into CDP-diacylglycerol. Fifth, CDP-diacylglycerol--glycerol-3-phosphate 3-phosphatidyltransferase synthesizes phosphatidylglycerophosphate (PGP). Sixth, phosphatidylglycerophosphatase and protein-tyrosine phosphatase dephosphorylates PGP to form phosphatidylglycerol (PG). Last, cardiolipin synthase catalyzes the synthesis of cardiolipin by transferring a phosphatidyl group from a second CDP-diacylglycerol to PG. It requires a divalent metal cation cofactor.

References
PMID 16678169, PMID 21173190, PMID 22409430, PMID 18238778, PMID 16460752, PMID 24549054, PMID 7772607, PMID 14702039, PMID 17974005